A KEGG organism pathway
Organism: Staphylococcus aureus subsp. aureus Mu3 (MRSA/hetero-VISA) (Prokaryotes > Bacteria > Bacilli > Staphylococcus)
Projected from a reference pathway through KEGG orthologs, so not all of it need apply to this organism.

## Genes
* SAHV_1879: hypothetical protein [K02342; EC 2.7.7.7]
* dnaE (SAHV_1689): DNA polymerase III, alpha chain [K02337; EC 2.7.7.7]
* polC (SAHV_1254): DNA polymerase III alpha chain PolC-type [K03763; EC 2.7.7.7]
* dnaX (SAHV_0475): DNA polymerase III gamma and tau subunits [K02343; EC 2.7.7.7]
* holB (SAHV_0481): probable DNA polymerase III delta prime subunit [K02341; EC 2.7.7.7]
* SAHV_1574: conserved hypothetical protein [K02340; EC 2.7.7.7]
* dnaN (SAHV_0002): DNA polymerase III beta chain [K02338; EC 2.7.7.7]
* dnaC (SAHV_0016): replicative DNA helicase [K02314; EC 5.6.2.3]
* dnaG (SAHV_1549): DNA primase [K02316; EC 2.7.7.101]
* ssb (SAHV_0363): single-strand DNA-binding protein of phage phi PVL [K03111]
* SAHV_0859: single strand DNA binding protein [K03111]
* SAHV_1969: single-strand DNA-binding protein [K03111]
* SAHV_2081: hypothetical protein [K03111]
* SAHV_1421: hypothetical protein [K03469; EC 3.1.26.4]
* rnhB (SAHV_1234): RNase HII [K03470; EC 3.1.26.4]
* SAHV_1131: hypothetical protein [K03471; EC 3.1.26.4]
* polA (SAHV_1676): DNA polymerase I [K02335; EC 2.7.7.7]
* dnlJ (SAHV_1889): DNA ligase [K01972; EC 6.5.1.2]

The pathway described above: DNA replication - Staphylococcus aureus subsp. aureus Mu3 (MRSA/hetero-VISA)
KEGG pathway saw03030
Class: Genetic Information Processing > Replication and repair
